# Metabolic pathways - Staphylococcus aureus subsp. aureus SA268 (CA-MRSA) (part 5 of 6)
KEGG pathway saug01100
Organism: Staphylococcus aureus subsp. aureus SA268 (CA-MRSA) (Prokaryotes > Bacteria > Bacilli > Staphylococcus)
Derived from the reference map by orthology, which does not show that the pathway is active here.

[Further reactions]
  2-Methylpropanoyl-CoA <=> [Dihydrolipoyllysine-residue (2-methylpropanoyl)transferase] S-(2-methylpropanoyl)dihydrolipoyllysine. 2-Methylpropanoyl-CoA + Enzyme N6-(dihydrolipoyl)lysine <=> CoA + [Dihydrolipoyllysine-residue (2-methylpropanoyl)transferase] S-(2-methylpropanoyl)dihydrolipoyllysine (R02662, EC 2.3.1.168). Catalysed by 2-oxoisovalerate dehydrogenase E2 component (dihydrolipoyl transacylase): bfmB.
  D-Phenylalanine <=> Phenylpyruvate. D-Phenylalanine + 2-Oxoglutarate <=> Phenylpyruvate + D-Glutamate (R01582, EC 2.6.1.21). Catalysed by D-alanine transaminase: dat.
  Itaconate <=> Itaconyl-CoA. ATP + Itaconate + CoA <=> ADP + Orthophosphate + Itaconyl-CoA (R02404, EC 6.2.1.5). Catalysed by succinyl-CoA synthetase alpha subunit: SA268_1138; succinyl-CoA synthetase beta subunit: SA268_1137.
  D-Ribulose 5-phosphate <=> D-Ribitol 5-phosphate. D-Ribitol 5-phosphate + NADP+ <=> D-Ribulose 5-phosphate + NADPH + H+ (R01525, EC 1.1.1.405). Catalysed by ribitol-5-phosphate 2-dehydrogenase (NADP+): SA268_0222, SA268_0226.
  D-Ribulose 5-phosphate <=> D-Ribulose. ATP + D-Ribulose <=> ADP + D-Ribulose 5-phosphate (R01526, EC 2.7.1.16). Catalysed by L-ribulokinase: SA268_0505.
  GTP <=> Guanosine 3'-diphosphate 5'-triphosphate. ATP + GTP <=> AMP + Guanosine 3'-diphosphate 5'-triphosphate (R00429, EC 2.7.6.5). Catalysed by GTP diphosphokinase / guanosine-3',5'-bis(diphosphate) 3'-diphosphatase: relA (SA268_1590); GTP pyrophosphokinase: SA268_0890, SA268_2416.
  Guanosine 3',5'-bis(diphosphate) <=> GDP. Guanosine 3',5'-bis(diphosphate) + H2O <=> GDP + Diphosphate (R00336, EC 3.1.7.2). Catalysed by GTP diphosphokinase / guanosine-3',5'-bis(diphosphate) 3'-diphosphatase: relA.
  GDP <=> GTP. GTP + Pyruvate <=> GDP + Phosphoenolpyruvate (R00430, EC 2.7.1.40). Catalysed by pyruvate kinase: pyk.
  Guanine <=> GMP. GMP + Diphosphate <=> Guanine + 5-Phospho-alpha-D-ribose 1-diphosphate (R01229, EC 2.4.2.22, 2.4.2.8). Catalysed by hypoxanthine phosphoribosyltransferase: hpt (SA268_0462); xanthine phosphoribosyltransferase: xpt (SA268_0358).
  Xanthine <=> Xanthosine 5'-phosphate. Xanthosine 5'-phosphate + Diphosphate <=> Xanthine + 5-Phospho-alpha-D-ribose 1-diphosphate (R02142, EC 2.4.2.22, 2.4.2.8). Catalysed by hypoxanthine phosphoribosyltransferase: hpt; xanthine phosphoribosyltransferase: xpt.
  Xanthosine <=> Xanthine. Xanthosine + Orthophosphate <=> Xanthine + alpha-D-Ribose 1-phosphate (R02297, EC 2.4.2.1). Catalysed by purine-nucleoside phosphorylase: deoD1, deoD2.
  dGTP <=> dGMP. dGTP + H2O <=> dGMP + Diphosphate (R01855, EC 3.6.1.-). Catalysed by XTP/dITP diphosphohydrolase: SA268_1040.
  Deoxyguanosine <=> dGMP. ATP + Deoxyguanosine <=> ADP + dGMP (R01967, EC 2.7.1.113). Catalysed by deoxyguanosine kinase: SA268_0510.
  Deoxyguanosine <=> Guanine. Deoxyguanosine + Orthophosphate <=> Guanine + 2-Deoxy-D-ribose 1-phosphate (R01969, EC 2.4.2.1). Catalysed by purine-nucleoside phosphorylase: deoD1, deoD2.
  GTP <=> dGTP. GTP + Formate <=> dGTP + CO2 + H2O (R11633, EC 1.1.98.6). Catalysed by ribonucleoside-triphosphate reductase (formate): nrdD (SA268_2553).
  Dihydrofolate <=> Folate. Dihydrofolate + NAD+ <=> Folate + NADH + H+ (R02235, EC 1.5.1.3). Catalysed by dihydrofolate reductase: dfrB.
  Folate <=> Tetrahydrofolate. Tetrahydrofolate + 2 NAD+ <=> Folate + 2 NADH + 2 H+ (R00937, EC 1.5.1.3). Catalysed by dihydrofolate reductase: dfrB.
  Folinic acid <=> 5,10-Methenyltetrahydrofolate. ATP + Folinic acid + H+ <=> ADP + Orthophosphate + 5,10-Methenyltetrahydrofolate (R02301, EC 6.3.3.2). Catalysed by 5-formyltetrahydrofolate cyclo-ligase: SA268_1508.
  Tetrahydrofolate <=> 10-Formyltetrahydrofolate. L-Methionyl-tRNA + 10-Formyltetrahydrofolate <=> Tetrahydrofolate + N-Formylmethionyl-tRNA (R03940, EC 2.1.2.9). Catalysed by methionyl-tRNA formyltransferase: SA268_1108.
  Tetrahydrofolate <=> 5,10-Methenyltetrahydrofolate. 5'-Phosphoribosylglycinamide + 5,10-Methenyltetrahydrofolate + H2O <=> 5'-Phosphoribosyl-N-formylglycinamide + Tetrahydrofolate (R04326, EC 2.1.2.2). Catalysed by phosphoribosylglycinamide formyltransferase 1: purN.
  Folate <=> Tetrahydrofolate. Tetrahydrofolate + 2 NADP+ <=> Folate + 2 NADPH + 2 H+ (R00940, EC 1.5.1.3). Catalysed by dihydrofolate reductase: dfrB.
  Dihydrofolate <=> Folate. Dihydrofolate + NADP+ <=> Folate + NADPH + H+ (R02236, EC 1.5.1.3). Catalysed by dihydrofolate reductase: dfrB.
  P1,P4-Bis(5'-adenosyl)tetraphosphate <=> ADP. P1,P4-Bis(5'-adenosyl)tetraphosphate + H2O <=> 2 ADP (R00125, EC 3.6.1.41). Catalysed by bis(5'-nucleosyl)-tetraphosphatase (symmetrical): SA268_1550.
  Adenosine <=> Adenine. Adenosine + Orthophosphate <=> Adenine + alpha-D-Ribose 1-phosphate (R01561, EC 2.4.2.1). Catalysed by purine-nucleoside phosphorylase: deoD1, deoD2; purine-nucleoside/S-methyl-5'-thioadenosine phosphorylase / adenosine deaminase: SA268_1077.
  AMP <=> Adenine. AMP + Diphosphate <=> Adenine + 5-Phospho-alpha-D-ribose 1-diphosphate (R00190, EC 2.4.2.7). Catalysed by adenine phosphoribosyltransferase: apt (SA268_1591).
  dATP <=> dADP. dATP + Pyruvate <=> dADP + Phosphoenolpyruvate (R01138, EC 2.7.1.40). Catalysed by pyruvate kinase: pyk.
  dADP <=> dAMP. ATP + dAMP <=> ADP + dADP (R01547, EC 2.7.4.3). Catalysed by adenylate kinase: adk.
  Deoxyadenosine <=> Adenine. Deoxyadenosine + Orthophosphate <=> Adenine + 2-Deoxy-D-ribose 1-phosphate (R02557, EC 2.4.2.1). Catalysed by purine-nucleoside phosphorylase: deoD1, deoD2.
  dAMP <=> Deoxyadenosine. ATP + Deoxyadenosine <=> ADP + dAMP (R02089, EC 2.7.1.76). Catalysed by deoxyadenosine/deoxycytidine kinase: SA268_0509.
  ATP <=> dATP. ATP + Formate <=> dATP + CO2 + H2O (R11634, EC 1.1.98.6). Catalysed by ribonucleoside-triphosphate reductase (formate): nrdD.
  Methanesulfonic acid <=> Sulfite. Methanesulfonic acid + Reduced FMN + Oxygen <=> FMN + Sulfite + H2O + Formaldehyde (R10206, EC 1.14.14.34, 1.14.14.5). Catalysed by FMN reductase: SA268_0309.
  L-Methionine <=> L-Methionine S-oxide. L-Methionine + Thioredoxin disulfide + H2O <=> L-Methionine S-oxide + Thioredoxin (R02025, EC 1.8.4.14). Catalysed by L-methionine (R)-S-oxide reductase: SA268_1666.
  1-(5'-Phosphoribosyl)-5-amino-4-imidazolecarboxamide <=> 5-Amino-4-imidazolecarboxyamide. 1-(5'-Phosphoribosyl)-5-amino-4-imidazolecarboxamide + Diphosphate <=> 5-Amino-4-imidazolecarboxyamide + 5-Phospho-alpha-D-ribose 1-diphosphate (R04378, EC 2.4.2.7). Catalysed by adenine phosphoribosyltransferase: apt.
  Hypoxanthine <=> Deoxyinosine. Deoxyinosine + Orthophosphate <=> Hypoxanthine + 2-Deoxy-D-ribose 1-phosphate (R02748, EC 2.4.2.1). Catalysed by purine-nucleoside phosphorylase: deoD1, deoD2.
  IMP <=> Hypoxanthine. IMP + Diphosphate <=> Hypoxanthine + 5-Phospho-alpha-D-ribose 1-diphosphate (R01132, EC 2.4.2.8). Catalysed by hypoxanthine phosphoribosyltransferase: hpt.
  IMP <=> GMP. IMP + Ammonia + NADP+ <=> GMP + NADPH + H+ (R01134, EC 1.7.1.7). Catalysed by GMP reductase: SA268_1236.
  Dimethylallyl diphosphate <=> tRNA containing 6-isopentenyladenosine. Dimethylallyl diphosphate + tRNA adenine <=> Diphosphate + tRNA containing 6-isopentenyladenosine (R01122, EC 2.5.1.75). Catalysed by tRNA dimethylallyltransferase: miaA (SA268_1195).
  3-Methyl-2-oxobutanoic acid <=> [Dihydrolipoyllysine-residue (2-methylpropanoyl)transferase] S-(2-methylpropanoyl)dihydrolipoyllysine. 3-Methyl-2-oxobutanoic acid + Enzyme N6-(lipoyl)lysine <=> [Dihydrolipoyllysine-residue (2-methylpropanoyl)transferase] S-(2-methylpropanoyl)dihydrolipoyllysine + CO2 (R01701, EC 1.2.4.4). Catalysed by 2-oxoisovalerate dehydrogenase E1 component subunit alpha: bfmBAA; 2-oxoisovalerate dehydrogenase E1 component subunit beta: bfmBAB.
  2-Oxobutanoate <=> Propanoyl-CoA. 2-Oxobutanoate + CoA <=> Propanoyl-CoA + Formate (R06987, EC 2.3.1.54). Catalysed by formate C-acetyltransferase: SA268_0195.
  2-Oxobutanoate <=> 2-(alpha-Hydroxypropyl)thiamine diphosphate. 2-Oxobutanoate + Thiamin diphosphate <=> 2-(alpha-Hydroxypropyl)thiamine diphosphate + CO2 (R10996, EC 1.2.4.4). Catalysed by 2-oxoisovalerate dehydrogenase E1 component subunit alpha: bfmBAA; 2-oxoisovalerate dehydrogenase E1 component subunit beta: bfmBAB.
  2-(alpha-Hydroxypropyl)thiamine diphosphate <=> Enzyme N6-(S-propyldihydrolipoyl)lysine. 2-(alpha-Hydroxypropyl)thiamine diphosphate + Enzyme N6-(lipoyl)lysine <=> Enzyme N6-(S-propyldihydrolipoyl)lysine + Thiamin diphosphate (R10997, EC 1.2.4.4). Catalysed by 2-oxoisovalerate dehydrogenase E1 component subunit alpha: bfmBAA; 2-oxoisovalerate dehydrogenase E1 component subunit beta: bfmBAB.
  (S)-3-Methyl-2-oxopentanoic acid <=> [Dihydrolipoyllysine-residue (2-methylpropanoyl)transferase] S-(2-methylbutanoyl)dihydrolipoyllysine. (S)-3-Methyl-2-oxopentanoic acid + Enzyme N6-(lipoyl)lysine <=> [Dihydrolipoyllysine-residue (2-methylpropanoyl)transferase] S-(2-methylbutanoyl)dihydrolipoyllysine + CO2 (R04225, EC 1.2.4.4). Catalysed by 2-oxoisovalerate dehydrogenase E1 component subunit alpha: bfmBAA; 2-oxoisovalerate dehydrogenase E1 component subunit beta: bfmBAB.
  (S)-2-Methylbutanoyl-CoA <=> [Dihydrolipoyllysine-residue (2-methylpropanoyl)transferase] S-(2-methylbutanoyl)dihydrolipoyllysine. (S)-2-Methylbutanoyl-CoA + Enzyme N6-(dihydrolipoyl)lysine <=> CoA + [Dihydrolipoyllysine-residue (2-methylpropanoyl)transferase] S-(2-methylbutanoyl)dihydrolipoyllysine (R03174, EC 2.3.1.168). Catalysed by 2-oxoisovalerate dehydrogenase E2 component (dihydrolipoyl transacylase): bfmB.
  D-Fructose <=> D-Fructose 6-phosphate. ATP + D-Fructose <=> ADP + D-Fructose 6-phosphate (R00760, EC 2.7.1.4). Catalysed by fructokinase: SA268_1951.
  D-Fructose 1-phosphate <=> Glycerone phosphate. D-Fructose 1-phosphate <=> Glycerone phosphate + D-Glyceraldehyde (R02568, EC 4.1.2.13). Catalysed by fructose-bisphosphate aldolase, class I: fda; fructose-bisphosphate aldolase, class II: SA268_2038.
  D-Fructose 1-phosphate <=> D-Fructose 1,6-bisphosphate. ATP + D-Fructose 1-phosphate <=> ADP + D-Fructose 1,6-bisphosphate (R13203, EC 2.7.1.56). Catalysed by 1-phosphofructokinase: SA268_0651.
  D-Mannose <=> D-Mannose 6-phosphate. Protein N(pi)-phospho-L-histidine + D-Mannose <=> Protein histidine + D-Mannose 6-phosphate (R02630, EC 2.7.1.191). Catalysed by mannose PTS system EIIBCA component: SA268_2578.
  D-Fructose <=> D-Fructose 1-phosphate. Protein N(pi)-phospho-L-histidine + D-Fructose <=> Protein histidine + D-Fructose 1-phosphate (R03232, EC 2.7.1.202). Catalysed by fructose PTS system EIIBC or EIIC component: fruA (SA268_0652).
  alpha-D-Glucose <=> beta-D-Glucose (R01602, EC 5.1.3.3). Catalysed by aldose 1-epimerase: SA268_2241.
  beta-D-Glucose <=> beta-D-Glucose 6-phosphate. ATP + beta-D-Glucose <=> ADP + beta-D-Glucose 6-phosphate (R01600, EC 2.7.1.2). Catalysed by glucokinase: glkA.
  alpha-D-Glucose 6-phosphate <=> alpha-D-Glucose. Protein N(pi)-phospho-L-histidine + D-Glucose <=> Protein histidine + alpha-D-Glucose 6-phosphate (R02738, EC 2.7.1.199). Catalysed by sugar PTS system EIIA component: SA268_1317; maltose/glucose PTS system EIICB component: SA268_0212; glucose PTS system EIICBA or EIICB component: ptsG (SA268_0167), ptsG (SA268_2452).
  Cytidine <=> Uridine. Cytidine + H2O <=> Uridine + Ammonia (R01878, EC 3.5.4.5). Catalysed by cytidine deaminase: cdd (SA268_1526).
  Uracil <=> Pseudouridine 5'-phosphate. Uracil + D-Ribose 5-phosphate <=> Pseudouridine 5'-phosphate + H2O (R01055, EC 4.2.1.70). Catalysed by pseudouridylate synthase: SA268_0282.
  Cytidine <=> Cytosine. Cytidine + Orthophosphate <=> Cytosine + alpha-D-Ribose 1-phosphate (R02296, EC 2.4.2.2). Catalysed by pyrimidine-nucleoside phosphorylase: pyn.
  CMP <=> Cytidine. ATP + Cytidine <=> ADP + CMP (R00513, EC 2.7.1.48). Catalysed by uridine kinase: udk (SA268_1568).
  CMP <=> Cytidine. UTP + Cytidine <=> UDP + CMP (R00516). Catalysed by uridine kinase: udk.
  CMP <=> Cytidine. GTP + Cytidine <=> GDP + CMP (R00517, EC 2.7.1.48). Catalysed by uridine kinase: udk.
  CMP <=> Cytidine. dATP + Cytidine <=> dADP + CMP (R01548). Catalysed by uridine kinase: udk.
  CMP <=> Cytidine. dGTP + Cytidine <=> dGDP + CMP (R02091). Catalysed by uridine kinase: udk.
  CMP <=> Cytidine. dCTP + Cytidine <=> dCDP + CMP (R02371). Catalysed by uridine kinase: udk.
  CMP <=> Cytidine. dUTP + Cytidine <=> dUDP + CMP (R02372). Catalysed by uridine kinase: udk.
  CDP <=> CMP. ATP + CMP <=> ADP + CDP (R00512, EC 2.7.4.25). Catalysed by CMP/dCMP kinase: cmk (SA268_1370).
  dUDP <=> dUMP. ATP + dUMP <=> ADP + dUDP (R02098, EC 2.7.4.9). Catalysed by dTMP kinase: tmk.
  dUMP <=> dCMP. dCMP + H2O <=> dUMP + Ammonia (R01663, EC 3.5.4.12). Catalysed by dCMP deaminase: SA268_1546.
  dUTP <=> UTP. UTP + Formate <=> dUTP + CO2 + H2O (R11635, EC 1.1.98.6). Catalysed by ribonucleoside-triphosphate reductase (formate): nrdD.
  CTP <=> dCTP. CTP + Formate <=> dCTP + CO2 + H2O (R11636, EC 1.1.98.6). Catalysed by ribonucleoside-triphosphate reductase (formate): nrdD.
  D-Lysine <=> 6-Amino-2-oxohexanoate. D-Lysine + 2-Oxo acid <=> 6-Amino-2-oxohexanoate + D-Amino acid (R02851, EC 2.6.1.21). Catalysed by D-alanine transaminase: dat.
  L-Serine <=> Dehydroalanine. L-Serine <=> Dehydroalanine + H2O (R00590, EC 4.3.1.17). Catalysed by L-serine dehydratase: SA268_2444, SA268_2445.
  L-Serine <=> 5,10-Methylenetetrahydromethanopterin. L-Serine + 5,6,7,8-Tetrahydromethanopterin <=> 5,10-Methylenetetrahydromethanopterin + Glycine + H2O (R09099, EC 2.1.2.1). Catalysed by glycine hydroxymethyltransferase: glyA.
  Uroporphyrinogen I <=> Coproporphyrinogen I. Uroporphyrinogen I <=> Coproporphyrinogen I + 4 CO2 (R04972, EC 4.1.1.37). Catalysed by uroporphyrinogen decarboxylase: hemE.
  Heme <=> Heme O. Heme + H2O + trans,trans-Farnesyl diphosphate <=> Heme O + Diphosphate (R07411, EC 2.5.1.141). Catalysed by heme o synthase: ctaB (SA268_1004).
  Heme O <=> Heme A. Heme O + H2O + 2 Acceptor <=> Heme A + 2 Reduced acceptor (R07412, EC 1.17.99.9). Catalysed by heme a synthase: ctaA (SA268_1003).
  Hydroxyproline <=> L-1-Pyrroline-3-hydroxy-5-carboxylate. Hydroxyproline + NAD+ <=> L-1-Pyrroline-3-hydroxy-5-carboxylate + NADH + H+ (R03291, EC 1.5.1.2). Catalysed by pyrroline-5-carboxylate reductase: SA268_1461.
  Hydroxyproline <=> L-1-Pyrroline-3-hydroxy-5-carboxylate. Hydroxyproline + NADP+ <=> L-1-Pyrroline-3-hydroxy-5-carboxylate + NADPH + H+ (R03293, EC 1.5.1.2). Catalysed by pyrroline-5-carboxylate reductase: SA268_1461.
  alpha-D-Ribose 1-phosphate <=> D-Ribose 5-phosphate (R01057, EC 5.4.2.2, 5.4.2.7). Catalysed by phosphoglucomutase: SA268_2398; phosphopentomutase: drm (SA268_0118).
  UMP <=> Uracil. UMP + Diphosphate <=> Uracil + 5-Phospho-alpha-D-ribose 1-diphosphate (R00966, EC 2.4.2.9). Catalysed by uracil phosphoribosyltransferase: upp (SA268_2025); pyrimidine operon attenuation protein / uracil phosphoribosyltransferase: pyrR (SA268_1089).
  UMP <=> Uridine. UTP + Uridine <=> UDP + UMP (R00967). Catalysed by uridine kinase: udk.
  UMP <=> Uridine. GTP + Uridine <=> GDP + UMP (R00968, EC 2.7.1.48). Catalysed by uridine kinase: udk.
  UMP <=> Uridine. ITP + Uridine <=> IDP + UMP (R00970). Catalysed by uridine kinase: udk.
  UMP <=> Uridine. dGTP + Uridine <=> dGDP + UMP (R01880). Catalysed by uridine kinase: udk.
  UMP <=> Uridine. dTTP + Uridine <=> dTDP + UMP (R02097). Catalysed by uridine kinase: udk.
  UMP <=> Uridine. dCTP + Uridine <=> dCDP + UMP (R02327). Catalysed by uridine kinase: udk.
  UMP <=> Uridine. dUTP + Uridine <=> dUDP + UMP (R02332). Catalysed by uridine kinase: udk.
  Thiamin diphosphate <=> Thiamin monophosphate. Thiamin diphosphate + H2O <=> Thiamin monophosphate + Orthophosphate (R00615, EC 3.6.1.-). Catalysed by ribosome biogenesis GTPase / thiamine phosphate phosphatase: rsgA.
  Thiamin diphosphate <=> Thiamin triphosphate. Thiamin diphosphate + ADP <=> Thiamin triphosphate + AMP (R11319, EC 2.7.4.3). Catalysed by adenylate kinase: adk.
  1-Phosphatidyl-D-myo-inositol <=> Inositol 1-phosphate. 1-Phosphatidyl-D-myo-inositol + H2O <=> Inositol 1-phosphate + 1,2-Diacyl-sn-glycerol (R03332, EC 3.1.4.3, 4.6.1.13). Catalysed by phospholipase C: hlb (SA268_1935); 1-phosphatidylinositol phosphodiesterase: plc (SA268_0078).
  Inositol 1-phosphate <=> myo-Inositol. Inositol 1-phosphate + H2O <=> myo-Inositol + Orthophosphate (R01185, EC 3.1.3.25). Catalysed by myo-inositol-1(or 4)-monophosphatase: SA268_0995, SA268_2213.
  Links Menaquinol and Menaquinone. 2 Menaquinol + Oxygen + n H+ <=> 2 Menaquinone + 2 H2O + n H+ (R09492, EC 7.1.1.5). Catalysed by cytochrome aa3-600 menaquinol oxidase subunit II: qoxA (SA268_0949); cytochrome aa3-600 menaquinol oxidase subunit I: qoxB (SA268_0948); cytochrome aa3-600 menaquinol oxidase subunit III: qoxC (SA268_0947); cytochrome aa3-600 menaquinol oxidase subunit IV: qoxD (SA268_0946).
  2-Polyprenyl-6-methoxy-1,4-benzoquinone <=> 2-Polyprenyl-3-methyl-6-methoxy-1,4-benzoquinone. 2-Polyprenyl-6-methoxy-1,4-benzoquinone + S-Adenosyl-L-methionine <=> 2-Polyprenyl-3-methyl-6-methoxy-1,4-benzoquinone + S-Adenosyl-L-homocysteine (R08774). Catalysed by demethylmenaquinone methyltransferase / 2-methoxy-6-polyprenyl-1,4-benzoquinol methylase: menH.
  Links Ubiquinol and Ubiquinone. 2 Ubiquinol + Oxygen + 4 H+ <=> 2 Ubiquinone + 2 H2O + 4 H+ (R11325, EC 7.1.1.7). Catalysed by cytochrome bd ubiquinol oxidase subunit I: SA268_0974; cytochrome bd ubiquinol oxidase subunit II: SA268_0975.
  L-Homocysteine <=> Hydrogen sulfide. L-Homocysteine + H2O <=> Hydrogen sulfide + Ammonia + 2-Oxobutanoate (R01283, EC 4.4.1.2). Catalysed by cystathionine gamma-lyase / homocysteine desulfhydrase: SA268_0412.
  UDP-N-acetylmuramoyl-L-alanyl-gamma-D-glutamyl-meso-2,6-diaminopimelate <=> UDP-N-acetylmuramoyl-L-alanyl-D-glutamyl-6-carboxy-L-lysyl-D-alanyl-D-alanine. ATP + UDP-N-acetylmuramoyl-L-alanyl-gamma-D-glutamyl-meso-2,6-diaminopimelate + D-Alanyl-D-alanine <=> ADP + Orthophosphate + UDP-N-acetylmuramoyl-L-alanyl-D-glutamyl-6-carboxy-L-lysyl-D-alanyl-D-alanine (R04617, EC 6.3.2.10). Catalysed by UDP-N-acetylmuramoyl-tripeptide--D-alanyl-D-alanine ligase: SA268_1994.
  UDP-N-acetylmuramoyl-L-alanyl-D-glutamyl-6-carboxy-L-lysyl-D-alanyl-D-alanine <=> Undecaprenyl-diphospho-N-acetylmuramoyl-L-alanyl-D-glutamyl-meso-2,6-diaminopimeloyl-D-alanyl-D-alanine. UDP-N-acetylmuramoyl-L-alanyl-D-glutamyl-6-carboxy-L-lysyl-D-alanyl-D-alanine + di-trans,poly-cis-Undecaprenyl phosphate <=> UMP + Undecaprenyl-diphospho-N-acetylmuramoyl-L-alanyl-D-glutamyl-meso-2,6-diaminopimeloyl-D-alanyl-D-alanine (R05630, EC 2.7.8.13). Catalysed by phospho-N-acetylmuramoyl-pentapeptide-transferase: mraY (SA268_1072).
  Undecaprenyl-diphospho-N-acetylmuramoyl-L-alanyl-D-glutamyl-meso-2,6-diaminopimeloyl-D-alanyl-D-alanine <=> Undecaprenyl-diphospho-N-acetylmuramoyl-(N-acetylglucosamine)-L-alanyl-D-glutamyl-meso-2,6-diaminopimeloyl-D-alanyl-D-alanine. Undecaprenyl-diphospho-N-acetylmuramoyl-L-alanyl-D-glutamyl-meso-2,6-diaminopimeloyl-D-alanyl-D-alanine + UDP-N-acetyl-alpha-D-glucosamine <=> Undecaprenyl-diphospho-N-acetylmuramoyl-(N-acetylglucosamine)-L-alanyl-D-glutamyl-meso-2,6-diaminopimeloyl-D-alanyl-D-alanine + UDP (R05032, EC 2.4.1.227). Catalysed by UDP-N-acetylglucosamine--N-acetylmuramyl-(pentapeptide) pyrophosphoryl-undecaprenol N-acetylglucosamine transferase: murG (SA268_1313).
  Sucrose <=> D-Glucose + D-Fructose. Sucrose + H2O <=> D-Fructose + D-Glucose (R00801, EC 3.2.1.20, 3.2.1.26). Catalysed by alpha-glucosidase: malA (SA268_1466); beta-fructofuranosidase: scrB (SA268_1952).
  alpha,alpha'-Trehalose 6-phosphate <=> D-Glucose. H2O + alpha,alpha'-Trehalose 6-phosphate <=> D-Glucose + D-Glucose 6-phosphate (R00837, EC 3.2.1.93). Catalysed by trehalose-6-phosphate hydrolase: SA268_0426.
  D-Glucuronolactone <=> D-Glucarate. D-Glucuronolactone + NAD+ + 2 H2O <=> D-Glucarate + NADH + H+ (R02957, EC 1.2.1.3). Catalysed by aldehyde dehydrogenase (NAD+): SA268_0146, SA268_2035.
  O-Succinyl-L-homoserine <=> 2-Oxobutanoate. O-Succinyl-L-homoserine + H2O <=> 2-Oxobutanoate + Succinate + Ammonia (R00999, EC 2.5.1.48). Catalysed by cystathionine gamma-synthase: SA268_0328.
  O-Succinyl-L-homoserine <=> L-Homocysteine. O-Succinyl-L-homoserine + Hydrogen sulfide <=> L-Homocysteine + Succinate (R01288, EC 2.5.1.48). Catalysed by cystathionine gamma-synthase: SA268_0328.
  Indole-3-acetaldehyde <=> Indole-3-acetate. Indole-3-acetaldehyde + NAD+ + H2O <=> Indole-3-acetate + NADH + H+ (R02678, EC 1.2.1.3). Catalysed by aldehyde dehydrogenase (NAD+): SA268_0146, SA268_2035.
  3-Hydroxyanthranilate <=> Cinnavalininate. 2 3-Hydroxyanthranilate + 4 Oxygen <=> Cinnavalininate + 2 Superoxide + 2 Hydrogen peroxide + 2 H+ (R02670, EC 1.11.1.6). Catalysed by catalase: katA (SA268_1233).
  Nicotinate D-ribonucleotide <=> Nicotinate. Nicotinate D-ribonucleotide + Diphosphate + ADP + Orthophosphate <=> Nicotinate + 5-Phospho-alpha-D-ribose 1-diphosphate + ATP + H2O + H+ (R01724, EC 6.3.4.21). Catalysed by nicotinate phosphoribosyltransferase: SA268_1910.
  Nicotinate D-ribonucleoside <=> Nicotinate. Nicotinate D-ribonucleoside + Orthophosphate <=> Nicotinate + alpha-D-Ribose 1-phosphate + H+ (R02295, EC 2.4.2.1). Catalysed by purine-nucleoside phosphorylase: deoD1, deoD2.
  NAD+ <=> NADP+. ATP + NAD+ <=> ADP + NADP+ (R00104, EC 2.7.1.23). Catalysed by NAD+ kinase: SA268_0891.
  NAD+ <=> Nicotinamide. NAD+ + Histone N6-acetyl-L-lysine + H2O <=> Nicotinamide + Histone-L-lysine + O-Acetyl-ADP-ribose + H+ (R10633, EC 2.3.1.286). Catalysed by NAD-dependent protein deacetylase/lipoamidase: SA268_2107.
  NAD+ <=> Nicotinamide. NAD+ + Protein N6-acetyl-L-lysine + H2O <=> Nicotinamide + Protein lysine + O-Acetyl-ADP-ribose + H+ (R10634, EC 2.3.1.286). Catalysed by NAD-dependent protein deacetylase/lipoamidase: SA268_2107.
  dGDP <=> dGTP. dGTP + Pyruvate <=> dGDP + Phosphoenolpyruvate (R01858, EC 2.7.1.40). Catalysed by pyruvate kinase: pyk.
  dGDP <=> dGMP. ATP + dGMP <=> ADP + dGDP (R02090, EC 2.7.4.8). Catalysed by guanylate kinase: gmk.
  dCDP <=> dCMP. ATP + dCMP <=> ADP + dCDP (R01665, EC 2.7.4.25). Catalysed by CMP/dCMP kinase: cmk.
  Links Enzyme N6-(lipoyl)lysine + 4-Methyl-2-oxopentanoate and [Dihydrolipoyllysine-residue (2-methylpropanoyl)transferase] S-(3-methylbutanoyl)dihydrolipoyllysine. 4-Methyl-2-oxopentanoate + Enzyme N6-(lipoyl)lysine <=> [Dihydrolipoyllysine-residue (2-methylpropanoyl)transferase] S-(3-methylbutanoyl)dihydrolipoyllysine + CO2 (R01702, EC 1.2.4.4). Catalysed by 2-oxoisovalerate dehydrogenase E1 component subunit alpha: bfmBAA; 2-oxoisovalerate dehydrogenase E1 component subunit beta: bfmBAB.
  L-Alanine <=> Pyruvate. L-Alanine + NAD+ + H2O <=> Pyruvate + Ammonia + NADH + H+ (R00396, EC 1.4.1.1). Catalysed by alanine dehydrogenase: ald2 (SA268_1333), ald1 (SA268_1657).
  L-Alanine <=> D-Alanine (R00401, EC 5.1.1.1). Catalysed by alanine racemase: dal (SA268_1294), alr (SA268_1983).
  2,3-Dihydroxytoluene <=> 2-Hydroxy-6-keto-2,4-heptadienoate. 2,3-Dihydroxytoluene + Oxygen <=> 2-Hydroxy-6-keto-2,4-heptadienoate (R04089, EC 1.13.11.2). Catalysed by catechol 2,3-dioxygenase: SA268_1084, SA268_2436.
  Formate <=> CO2. Formate + NAD+ <=> H+ + CO2 + NADH (R00519, EC 1.17.1.9). Catalysed by formate dehydrogenase major subunit: SA268_2211.
  L-Citrulline <=> L-Arginine. L-Arginine + H2O <=> L-Citrulline + Ammonia (R00552, EC 3.5.3.6). Catalysed by arginine deiminase: arcA (SA268_2572).
  N(omega)-Hydroxyarginine <=> Nitric oxide. 2 N(omega)-Hydroxyarginine + Reduced flavodoxin + 2 Oxygen <=> 2 L-Citrulline + 2 Nitric oxide + Oxidized flavodoxin + 2 H2O (R11713, EC 1.14.14.47). Catalysed by nitric-oxide synthase, bacterial: SA268_1911.
  D-Arginine <=> 5-Guanidino-2-oxopentanoate. D-Arginine + 2-Oxo acid <=> 5-Guanidino-2-oxopentanoate + D-Amino acid (R02924, EC 2.6.1.21). Catalysed by D-alanine transaminase: dat.
  L-Arginine <=> N(omega)-Hydroxyarginine. 2 L-Arginine + 2 Reduced flavodoxin + 2 Oxygen <=> 2 N(omega)-Hydroxyarginine + 2 Oxidized flavodoxin + 2 H2O (R11712, EC 1.14.14.47). Catalysed by nitric-oxide synthase, bacterial: SA268_1911.
  L-Citrulline <=> L-Arginine. 2 L-Arginine + 3 Reduced flavodoxin + 4 Oxygen <=> 2 L-Citrulline + 2 Nitric oxide + 3 Oxidized flavodoxin + 4 H2O (R11711, EC 1.14.14.47). Catalysed by nitric-oxide synthase, bacterial: SA268_1911.
  Indole <=> L-Tryptophan. L-Serine + Indole <=> L-Tryptophan + H2O (R00674, EC 4.2.1.20). Catalysed by tryptophan synthase alpha chain: trpA; tryptophan synthase beta chain: trpB.
  Pyridoxamine phosphate <=> Pyridoxamine. ATP + Pyridoxamine <=> ADP + Pyridoxamine phosphate (R02493, EC 2.7.1.35). Catalysed by pyridoxine kinase: thiD.
  D-Gluconic acid <=> 6-Phospho-D-gluconate. ATP + D-Gluconic acid <=> ADP + 6-Phospho-D-gluconate (R01737, EC 2.7.1.12). Catalysed by gluconokinase: gntK (SA268_2413).
  O-Phospho-L-serine <=> L-Cysteine. O-Phospho-L-serine + Hydrogen sulfide <=> L-Cysteine + Orthophosphate (R07274, EC 2.5.1.47). Catalysed by cysteine synthase: SA268_0465.
  Thiamine <=> 5-(2-Hydroxyethyl)-4-methylthiazole + 4-Amino-5-hydroxymethyl-2-methylpyrimidine. Thiamine + H2O <=> 4-Amino-5-hydroxymethyl-2-methylpyrimidine + 5-(2-Hydroxyethyl)-4-methylthiazole + H+ (R02133, EC 3.5.99.2). Catalysed by thiaminase (transcriptional activator TenA): tenA (SA268_2006).
  4-Amino-5-aminomethyl-2-methylpyrimidine <=> 4-Amino-5-hydroxymethyl-2-methylpyrimidine. 4-Amino-5-aminomethyl-2-methylpyrimidine + H2O <=> 4-Amino-5-hydroxymethyl-2-methylpyrimidine + Ammonia (R09993, EC 3.5.99.2). Catalysed by thiaminase (transcriptional activator TenA): tenA.
  Thymine <=> Thymidine. Thymidine + Orthophosphate <=> Thymine + 2-Deoxy-D-ribose 1-phosphate (R01570, EC 2.4.2.2). Catalysed by pyrimidine-nucleoside phosphorylase: pyn.
  Thymidine <=> dTMP. ATP + Thymidine <=> ADP + dTMP (R01567, EC 2.7.1.21). Catalysed by thymidine kinase: SA268_2032.
  7,8-Diaminononanoate <=> 8-Amino-7-(carboxyamino)nonanoate. 7,8-Diaminononanoate + CO2 <=> 8-Amino-7-(carboxyamino)nonanoate (R12933, EC 6.3.3.3). Catalysed by dethiobiotin synthetase: SA268_2334.
  3-Hydroxypimeloyl-CoA <=> 3-Oxopimeloyl-CoA. 3-Hydroxypimeloyl-CoA + NAD+ <=> 3-Oxopimeloyl-CoA + NADH + H+ (R05305, EC 1.1.1.35). Catalysed by 3-hydroxyacyl-CoA dehydrogenase: fadB.
  3-Oxopimeloyl-CoA <=> Glutaryl-CoA. 3-Oxopimeloyl-CoA + CoA <=> Glutaryl-CoA + Acetyl-CoA (R05586, EC 2.3.1.16). Catalysed by acetyl-CoA acyltransferase: fadA.
  Biotin <=> Biotinyl-5'-AMP. ATP + Biotin <=> Diphosphate + Biotinyl-5'-AMP (R01074, EC 6.3.4.15). Catalysed by BirA family transcriptional regulator, biotin operon repressor / biotin---[acetyl-CoA-carboxylase] ligase: birA (SA268_1350).
  Biotinyl-5'-AMP <=> Holo-[carboxylase]. Biotinyl-5'-AMP + Apo-[carboxylase] <=> AMP + Holo-[carboxylase] (R05145, EC 6.3.4.15). Catalysed by BirA family transcriptional regulator, biotin operon repressor / biotin---[acetyl-CoA-carboxylase] ligase: birA.
  Urea <=> HCO3-. Urea + 2 H2O <=> HCO3- + 2 Ammonia (R13420, EC 3.5.1.5). Catalysed by urease subunit alpha: ureC (SA268_2191); urease subunit beta: ureB (SA268_2190); urease subunit gamma: ureA (SA268_2189).
  Maltose <=> D-Glucose. Maltose + H2O <=> 2 D-Glucose (R00028, EC 3.2.1.20). Catalysed by alpha-glucosidase: malA.
  Tetrahydrobiopterin <=> 7,8-Dihydrobiopterin. Tetrahydrobiopterin + NADP+ <=> 7,8-Dihydrobiopterin + NADPH + H+ (R11765, EC 1.5.1.3). Catalysed by dihydrofolate reductase: dfrB.
  N-Acetylneuraminate <=> N-Acetyl-D-mannosamine. N-Acetylneuraminate <=> N-Acetyl-D-mannosamine + Pyruvate (R01811, EC 4.1.3.3). Catalysed by N-acetylneuraminate lyase: SA268_0285.
  Reduced FMN <=> FMN. Reduced FMN + NADP+ <=> FMN + NADPH + H+ (R05706, EC 1.5.1.38). Catalysed by FMN reductase: SA268_0309; FMN reductase (NADPH): SA268_0353.
  L-Ribulose 5-phosphate <=> L-Ribulose. ATP + L-Ribulose <=> ADP + L-Ribulose 5-phosphate (R02439, EC 2.7.1.16). Catalysed by L-ribulokinase: SA268_0505.
  Molybdoenzyme molybdenum cofactor <=> Guanylyl molybdenum cofactor. Molybdoenzyme molybdenum cofactor + GTP <=> Guanylyl molybdenum cofactor + Diphosphate (R11581, EC 2.7.7.77). Catalysed by molybdenum cofactor guanylyltransferase: mobA (SA268_2170).
  5-Oxoproline <=> L-Glutamate. ATP + 5-Oxoproline + 2 H2O <=> ADP + Orthophosphate + L-Glutamate (R00251, EC 3.5.2.9). Catalysed by 5-oxoprolinase (ATP-hydrolysing) subunit A: SA268_1562.
  Propanoate <=> Propanoyl-CoA. ATP + Propanoate + CoA <=> AMP + Diphosphate + Propanoyl-CoA (R00925, EC 6.2.1.1). Catalysed by acetyl-CoA synthetase: acsA, SA268_2544.
  Propanoate <=> Propanoyl-CoA. Acetyl-CoA + Propanoate <=> Acetate + Propanoyl-CoA (R00928, EC 2.8.3.1). Catalysed by propionate CoA-transferase: fadX.
  Propanoate <=> Propanoyl phosphate. ATP + Propanoate <=> ADP + Propanoyl phosphate (R01353, EC 2.7.2.1). Catalysed by acetate kinase: ackA.
  D-Tagatose 6-phosphate <=> D-Tagatose 1,6-bisphosphate. D-Tagatose 6-phosphate + ATP <=> D-Tagatose 1,6-bisphosphate + ADP (R03236, EC 2.7.1.11, 2.7.1.144). Catalysed by 6-phosphofructokinase 1: pfkA; tagatose 6-phosphate kinase: lacC (SA268_2103).
  D-Tagatose 1,6-bisphosphate <=> D-Glyceraldehyde 3-phosphate. D-Tagatose 1,6-bisphosphate <=> Glycerone phosphate + D-Glyceraldehyde 3-phosphate (R01069, EC 4.1.2.40). Catalysed by tagatose 1,6-diphosphate aldolase: lacD (SA268_2102).
  D-Tagatose 6-phosphate <=> D-Tagatose 1,6-bisphosphate. CTP + D-Tagatose 6-phosphate <=> CDP + D-Tagatose 1,6-bisphosphate (R03237, EC 2.7.1.11). Catalysed by 6-phosphofructokinase 1: pfkA.
  D-Tagatose 6-phosphate <=> D-Tagatose 1,6-bisphosphate. UTP + D-Tagatose 6-phosphate <=> UDP + D-Tagatose 1,6-bisphosphate (R03238, EC 2.7.1.11). Catalysed by 6-phosphofructokinase 1: pfkA.
  D-Tagatose 6-phosphate <=> D-Tagatose 1,6-bisphosphate. ITP + D-Tagatose 6-phosphate <=> IDP + D-Tagatose 1,6-bisphosphate (R03239, EC 2.7.1.11). Catalysed by 6-phosphofructokinase 1: pfkA.
  myo-Inositol 4-phosphate <=> myo-Inositol. myo-Inositol 4-phosphate + H2O <=> myo-Inositol + Orthophosphate (R01186, EC 3.1.3.25). Catalysed by myo-inositol-1(or 4)-monophosphatase: SA268_0995, SA268_2213.
  Glycerone <=> Glycerone phosphate. Phosphoenolpyruvate + Glycerone <=> Pyruvate + Glycerone phosphate (R01012, EC 2.7.1.121). Catalysed by phosphoenolpyruvate---glycerone phosphotransferase subunit DhaK: SA268_0603; phosphoenolpyruvate---glycerone phosphotransferase subunit DhaL: SA268_0604; phosphoenolpyruvate---glycerone phosphotransferase subunit DhaM: SA268_0605.
  4-Aminobutyraldehyde <=> 4-Aminobutanoate. 4-Aminobutyraldehyde + NADP+ + H2O <=> 4-Aminobutanoate + NADPH + H+ (R01986, EC 1.2.1.3). Catalysed by aldehyde dehydrogenase (NAD+): SA268_0146, SA268_2035.
